One subsystem of Gut microbiome atlas model msp_1191c, a genome-scale metabolic model of Atopobium parvulum (metagenomic species pangenome msp_1191c): 14 reactions.
The model file names no subsystems; reactions are grouped by the subsystem or pathway that their identifiers have in BiGG, VMH, KEGG or MetaCyc, so a group may be only a fragment of its pathway.

1. Palmitate:CoA ligase (AMP-forming), EC 6.2.1.3
   ATP + CoA + H+ + Palmitate => PPi + AMP + Palmitoyl-CoA  (cytosol)

2. (3R)-3-Hydroxypalmitoyl-[acyl-carrier-protein]:NADP+ oxidoreductase, EC 1.1.1.100, 2.3.1.85, 2.3.1.86
   NADPH + H+ + 3-oxohexadecanoyl-acp => NADP + R-3-hydroxypalmitoyl-acyl-carrierprotein-  (cytosol)

3. (3R)-3-Hydroxyhexanoyl-[acyl-carrier-protein]:NADP+ oxidoreductase, EC 1.1.1.100, 2.3.1.85, 2.3.1.86
   NADPH + H+ + 3-Oxohexanoyl-[acp] => NADP + D-3-Hydroxyhexanoyl-[acp]  (cytosol)

4. (3R)-3-Hydroxydecanoyl-[acyl-carrier-protein]:NADP+ oxidoreductase, EC 1.1.1.100, 2.3.1.85, 2.3.1.86
   NADPH + H+ + 3-oxodecanoyl-acp => NADP + (R)-3-Hydroxydecanoyl-[acyl-carrier protein]  (cytosol)

5. (3R)-3-Hydroxybutanoyl-[acyl-carrier protein]:NADP+ oxidoreductase, EC 1.1.1.100, 2.3.1.85, 2.3.1.86
   NADP + (R)-3-Hydroxybutanoyl-[acyl-carrier protein] <=> NADPH + H+ + Acetoacetyl-ACP  (cytosol)

6. (3R)-3-Hydroxydodecanoyl-[acyl-carrier-protein]:NADP+ oxidoreductase, EC 1.1.1.100, 2.3.1.85, 2.3.1.86
   NADPH + H+ + 3-oxododecanoyl-acp => NADP + D-3-Hydroxydodecanoyl-[acp]  (cytosol)

7. (3R)-3-Hydroxyoctanoyl-[acyl-carrier-protein]:NADP+ oxidoreductase, EC 1.1.1.100, 2.3.1.85, 2.3.1.86
   NADPH + H+ + 3-oxooctanoyl-acp => NADP + (R)-3-Hydroxyoctanoyl-[acyl-carrier protein]  (cytosol)

8. (3R)-3-Hydroxytetradecanoyl-[acyl-carrier-protein]:NADP+, EC 1.1.1.100, 2.3.1.85, 2.3.1.86
   NADPH + H+ + 3-oxotetradecanoyl-acp => NADP + HMA  (cytosol)

9. Oleoyl-[acyl-carrier-protein] hydrolase, EC 3.1.2.14
   H2O + Octadecenoyl-ACP => H+ + Oleate + ACP  (cytosol)

10. Dodecanoyl-[acyl-carrier-protein] hydrolase, EC 3.1.2.21, 3.1.2.14
   H2O + Dodecanoyl-ACP => H+ + ddca + ACP  (cytosol)

11. 3oxoacyl-acp reductase (c18:0), EC 1.1.1.100
   NADPH + H+ + 3-Oxostearoyl-[acp] => NADP + 3-Hydroxystearoyl-[acp]  (cytosol)

12. fatty-acyl-ACP hydrolase, EC 3.1.2.14, 3.1.2.-
   H2O + Decanoyl-ACP => H+ + Decanoate + ACP  (cytosol)

13. fatty-acyl-ACP hydrolase, EC 3.1.2.14, 3.1.2.-
   H2O + Octanoyl-ACP => H+ + octanoate + ACP  (cytosol)

14. fatty-acyl-ACP hydrolase, EC 3.1.2.14
   H2O + Octadecanoyl-ACP => H+ + ocdca + ACP  (cytosol)

Subsystem: Fatty acid biosynthesis